iCZ843_M_2 (abzuniga22/gem3): Pantothenate and CoA biosynthesis
Organism: an organism or community that the file does not name
8 reactions and 9 genes.
The model file names no subsystems; reactions are grouped by the subsystem or pathway that their identifiers have in BiGG, VMH, KEGG or MetaCyc, so a group may be only a fragment of its pathway.

reaction | equation | compartment | EC | gene rule | PMID
pantoate---beta-alanine ligase | beta-Alanine + ATP + (R)-Pantoate => AMP + 2 H+ + (R)-Pantothenate + Diphosphate | cytoplasm | 6.3.2.1 | maker_Scaffold_651-snap-gene-0.169 | -
2-dehydropantoate formaldehyde-lyase (3-methyl-2-oxobutanoate-forming) | 2-Dehydropantoate <=> 3-Methyl-2-oxobutanoate + Formaldehyde | cytoplasm | 2.1.2.11, 4.1.2.12 | maker_Scaffold_188-augustus-gene-0.51 | -
ATP:pantothenoyl-L-cysteine 4'-phosphotransferase | N-((R)-pantothenoyl)-L-cysteine + ATP => N-((R)-4-Phosphopantothenoyl)-L-cysteine + ADP + H+ | cytoplasm | 2.7.1.33 | (maker_Scaffold_352-augustus-gene-0.100) or (maker_Scaffold_45-snap-gene-0.20) | -
ATP:pantetheine 4'-phosphotransferase | ATP + Pantetheine => ADP + H+ + Pantetheine 4'-phosphate | cytoplasm | 2.7.1.33, 2.7.1.34 | (maker_Scaffold_352-augustus-gene-0.100) or (maker_Scaffold_45-snap-gene-0.20) | -
5,10-Methylenetetrahydrofolate:3-methyl-2-oxobutanoate hydroxymethyltransferase | 3-Methyl-2-oxobutanoate + H2O + 5,10-Methylenetetrahydrofolate => 2-Dehydropantoate + 5,6,7,8-Tetrahydrofolate | mitochondrion | 2.1.2.11 | maker_Scaffold_188-augustus-gene-0.51 | -
Pantoate:beta-alanine ligase (AMP-forming) | beta-Alanine + ATP + (R)-Pantoate => AMP + 3 H+ + (R)-Pantothenate + Diphosphate | mitochondrion | 6.3.2.1 | maker_Scaffold_651-snap-gene-0.169 | -
pyruvate:pyruvate acetaldehydetransferase (decarboxylating), chloroplast | H+ + 2 Pyruvate => (S)-2-Acetolactate + CO2 | chloroplast | 2.2.1.6 | (maker_Scaffold_65-augustus-gene-0.278 and maker_Scaffold_2223-augustus-gene-0.15) or (maker_Scaffold_65-augustus-gene-0.278 and maker_Scaffold_93-snap-gene-0.57) or (maker_Scaffold_65-augustus-gene-0.278 and snap_masked_Scaffold_2223-abinit-gene-0.12) | -
2,3-Dihydroxy-3-methylbutanoate:NADP+ oxidoreductase (isomerizing), chloroplast | (S)-2-Acetolactate + H+ + NADPH => (R)-2,3-Dihydroxy-3-methylbutanoate + NADP+ | chloroplast | 1.1.1.383, 1.1.1.86 | maker_Scaffold_246-augustus-gene-0.99 | -